# Cardiolipin Biosynthesis CL(a-15:0/18:0/18:2(9Z,11Z)/i-21:0) (SMP0320110)

Organism: Mus musculus
Category: Metabolite Pathway / Metabolic

## Summary
Cardiolipin (CL) is an important component of the inner mitochondrial membrane where it constitutes about 20% of the total lipid composition. It is essential for the optimal function of numerous enzymes that are involved in mitochondrial energy metabolism (Wikipedia). Cardiolipin biosynthesis occurs mainly in the mitochondria, but there also exists an alternative synthesis route for CDP-diacylglycerol that takes place in the endoplasmic reticulum. This second route may supplement this pathway. All membrane-localized enzymes are coloured dark green in the image. First, dihydroxyacetone phosphate (or glycerone phosphate) from glycolysis is used by the cytosolic enzyme glycerol-3-phosphate dehydrogenase [NAD(+)] to synthesize sn-glycerol 3-phosphate. Second, the mitochondrial outer membrane enzyme glycerol-3-phosphate acyltransferase esterifies an acyl-group to the sn-1 position of sn-glycerol 3-phosphate to form 1-acyl-sn-glycerol 3-phosphate (lysophosphatidic acid or LPA). Third, the enzyme 1-acyl-sn-glycerol-3-phosphate acyltransferase converts LPA into phosphatidic acid (PA or 1,2-diacyl-sn-glycerol 3-phosphate) by esterifying an acyl-group to the sn-2 position of the glycerol backbone. PA is then transferred to the inner mitochondrial membrane to continue cardiolipin synthesis. Fourth, magnesium-dependent phosphatidate cytidylyltransferase catalyzes the conversion of PA into CDP-diacylglycerol. Fifth, CDP-diacylglycerol--glycerol-3-phosphate 3-phosphatidyltransferase synthesizes phosphatidylglycerophosphate (PGP). Sixth, phosphatidylglycerophosphatase and protein-tyrosine phosphatase dephosphorylates PGP to form phosphatidylglycerol (PG). Last, cardiolipin synthase catalyzes the synthesis of cardiolipin by transferring a phosphatidyl group from a second CDP-diacylglycerol to PG. It requires a divalent metal cation cofactor.

## References
PMID 3027100, PMID 3755721, PMID 3015943, PMID 1721057, PMID 16682971, PMID 16141072